One subsystem of ModelinRefCondition_cmp (SystemsBioinformatics/cbmpy), a genome-scale metabolic model of an organism or community that the file does not name: 22 reactions.
The model file names no subsystems; reactions are grouped by the subsystem or pathway that their identifiers have in BiGG, VMH, KEGG or MetaCyc, so a group may be only a fragment of its pathway.

- ATP + D-Glucose → ADP + H+ + D-Glucose 6-phosphate in the cytosol. Glucokinase, no gene assigned.
- D-Glycerate 2-phosphate ⇌ H2O + Phosphoenolpyruvate in the cytosol. enolase (EC 4.2.1.11), no gene assigned.
- ADP + H+ + Phosphoenolpyruvate → ATP + Pyruvate in the cytosol. pyruvate kinase (EC 2.7.1.40), no gene assigned.
- NAD+ + CoA + Pyruvate → NADH + CO2 + Acetyl-CoA in the cytosol. pyruvate dehydrogenase (EC 1.2.1, 1.2.1.51, 1.2.4.1), no gene assigned.
- ATP + H2O + Pyruvate → 2 H+ + Phosphate + AMP + Phosphoenolpyruvate in the cytosol. phosphoenolpyruvate synthase (EC 2.7.9.2), no gene assigned.
- CoA + Pyruvate + 2 Oxidized ferredoxin → H+ + CO2 + Acetyl-CoA + 2 Reduced ferredoxin in the cytosol. Pyruvate-ferredoxin oxidoreductase (EC 1.2.7.1, 1.2.7.11), no gene assigned.
- D-Glycerate 2-phosphate ⇌ 3-Phospho-D-glycerate in the cytosol. phosphoglycerate mutase (EC 5.4.2.1, 5.4.2.11, 5.4.2.12), no gene assigned.
- ATP + 3-Phospho-D-glycerate ⇌ ADP + 3-Phospho-D-glyceroyl phosphate in the cytosol. phosphoglycerate kinase (EC 2.7.2.3), no gene assigned.
- H+ + NADPH + 3-Phospho-D-glyceroyl phosphate → NADP+ + Phosphate + Glyceraldehyde 3-phosphate in the cytosol. glyceraldehyde-3-phosphate dehydrogenase (NAD(P)+) (phosphorylating) (EC 1.2.1.13, 1.2.1.59), no gene assigned.
- Dihydroxyacetone phosphate ⇌ Glyceraldehyde 3-phosphate in the cytosol. triose-phosphate isomerase (EC 5.3.1.1), no gene assigned.
- D-Fructose 1,6-bisphosphate ⇌ Glyceraldehyde 3-phosphate + Dihydroxyacetone phosphate in the cytosol. fructose-bisphosphate aldolase (EC 4.1.2.13), no gene assigned.
- 3-Phospho-D-glyceroyl phosphate ⇌ H+ + 2,3-Disphospho-D-glycerate in the cytosol. Diphosphoglyceromutase (EC 5.4.2.4), no gene assigned.
- ATP + D-Glucose → ADP + D-Glucose 6-phosphate + H+ in the cytosol. hexokinase (D-glucose_ATP) (EC 2.7.1.1, 2.7.1.2), no gene assigned.
- D-Glucose 6-phosphate ⇌ D-Fructose 6-phosphate in the cytosol. Glucose-6-phosphate isomerase (EC 5.3.1.9), no gene assigned.
- ATP + D-Fructose 6-phosphate → ADP + H+ + D-Fructose 1,6-bisphosphate in the cytosol. Phosphofructokinase (EC 2.7.1.11), no gene assigned.
- H2O + D-Fructose 1,6-bisphosphate → Phosphate + D-Fructose 6-phosphate in the cytosol. fructose-bisphosphatase (EC 3.1.3.11), no gene assigned.
- NADP+ + Ethanol ⇌ H+ + NADPH + Acetaldehyde in the cytosol. alcohol dehydrogenase (ethanol, NADP) (EC 1.1.1.1, 1.1.1.184, 1.1.1.2), no gene assigned.
- Phosphate + Glycogen → D-Glucose 1-phosphate in the cytosol. glycogen phosphorylase, no gene assigned.
- ATP + H+ + D-Glucose 1-phosphate → Diphosphate + ADPglucose in the cytosol. glucose-1-phosphate adenylyltransferase (EC 2.7.7.27), no gene assigned.
- ADPglucose → ADP + H+ + Glycogen in the cytosol. glycogen synthase (ADPGlc) (EC 2.4.1.21), no gene assigned.
- Glycogen → branching glycogen in the cytosol. 1,4-alpha-glucan branching enzyme (glycogen -> bglycogen) (EC 2.4.1.18), no gene assigned.
- Phosphate + branching glycogen → D-Glucose 1-phosphate in the cytosol. glycogen phosphorylase (EC 2.4.1.1), no gene assigned.

Subsystem: Glycolysis / Gluconeogenesis